# Phenylalanine, tyrosine and tryptophan biosynthesis - Escherichia coli clone D i14
KEGG pathway elc00400
Organism: Escherichia coli clone D i14 (Prokaryotes > Bacteria > Enterobacteria > Escherichia)
Projected from a reference pathway through KEGG orthologs, so not all of it need apply to this organism.
Class: Metabolism > Amino acid metabolism

Shikimate pathway, phosphoenolpyruvate + erythrose-4P => chorismate (module M00022, complete in this genome):
(1) Phosphoenolpyruvate + D-Erythrose 4-phosphate => 2-Dehydro-3-deoxy-D-arabino-heptonate 7-phosphate. Phosphoenolpyruvate + D-Erythrose 4-phosphate + H2O <=> 2-Dehydro-3-deoxy-D-arabino-heptonate 7-phosphate + Orthophosphate (R01826, EC 2.5.1.54). Catalysed by 3-deoxy-7-phosphoheptulonate synthase: aroG (i14_0797), i14_1114, aroH (i14_1922), aroF (i14_2918).
(2) 2-Dehydro-3-deoxy-D-arabino-heptonate 7-phosphate => 3-Dehydroquinate. 2-Dehydro-3-deoxy-D-arabino-heptonate 7-phosphate <=> 3-Dehydroquinate + Orthophosphate (R03083, EC 4.2.3.4). Catalysed by 3-dehydroquinate synthase: aroB (i14_3831).
(3) 3-Dehydroquinate <=> 3-Dehydroshikimate. 3-Dehydroquinate <=> 3-Dehydroshikimate + H2O (R03084, EC 4.2.1.10). Catalysed by 3-dehydroquinate dehydratase I: aroD (i14_1910).
(4) 3-Dehydroshikimate <=> Shikimate. Shikimate + NADP+ <=> 3-Dehydroshikimate + NADPH + H+ (R02413, EC 1.1.1.25, 1.1.1.282). Catalysed by shikimate dehydrogenase: aroE (i14_3724); quinate/shikimate dehydrogenase: aroE (i14_1909).
(5) Shikimate => Shikimate 3-phosphate. ATP + Shikimate <=> ADP + Shikimate 3-phosphate (R02412, EC 2.7.1.71). Catalysed by shikimate kinase: aroL (i14_0477), aroK (i14_3832).
(6) Shikimate 3-phosphate <=> 5-O-(1-Carboxyvinyl)-3-phosphoshikimate. Phosphoenolpyruvate + Shikimate 3-phosphate <=> Orthophosphate + 5-O-(1-Carboxyvinyl)-3-phosphoshikimate (R03460, EC 2.5.1.19). Catalysed by 3-phosphoshikimate 1-carboxyvinyltransferase: aroA (i14_0958).
(7) 5-O-(1-Carboxyvinyl)-3-phosphoshikimate => Chorismate. 5-O-(1-Carboxyvinyl)-3-phosphoshikimate <=> Chorismate + Orthophosphate (R01714, EC 4.2.3.5). Catalysed by chorismate synthase: aroC (i14_2672).

Tryptophan biosynthesis, chorismate => tryptophan (module M00023, complete in this genome):
(1) Chorismate => Anthranilate. Chorismate + Ammonia <=> Anthranilate + Pyruvate + H2O (R00985, EC 4.1.3.27). Catalysed by anthranilate synthase component I: trpE (i14_1561); anthranilate synthase/phosphoribosyltransferase: trpD (i14_1560). Alternatively: Chorismate + L-Glutamine <=> Anthranilate + Pyruvate + L-Glutamate (R00986, EC 4.1.3.27). Catalysed by anthranilate synthase component I: trpE; anthranilate synthase/phosphoribosyltransferase: trpD.
(2) Anthranilate <=> N-(5-Phospho-D-ribosyl)anthranilate. N-(5-Phospho-D-ribosyl)anthranilate + Diphosphate <=> Anthranilate + 5-Phospho-alpha-D-ribose 1-diphosphate (R01073, EC 2.4.2.18). Catalysed by anthranilate synthase/phosphoribosyltransferase: trpD.
(3) N-(5-Phospho-D-ribosyl)anthranilate <=> 1-(2-Carboxyphenylamino)-1-deoxy-D-ribulose 5-phosphate (R03509, EC 5.3.1.24). Catalysed by indole-3-glycerol phosphate synthase / phosphoribosylanthranilate isomerase: trpC (i14_1559).
(4) 1-(2-Carboxyphenylamino)-1-deoxy-D-ribulose 5-phosphate <=> Indoleglycerol phosphate. 1-(2-Carboxyphenylamino)-1-deoxy-D-ribulose 5-phosphate <=> Indoleglycerol phosphate + CO2 + H2O (R03508, EC 4.1.1.48). Catalysed by indole-3-glycerol phosphate synthase / phosphoribosylanthranilate isomerase: trpC.
(5) Indoleglycerol phosphate <=> L-Tryptophan. L-Serine + Indoleglycerol phosphate <=> L-Tryptophan + D-Glyceraldehyde 3-phosphate + H2O (R02722, EC 4.2.1.20). Catalysed by tryptophan synthase alpha chain: trpA (i14_1557); tryptophan synthase beta chain: trpB (i14_1558).

Phenylalanine biosynthesis, chorismate => phenylpyruvate => phenylalanine (module M00024, complete in this genome):
(1) Chorismate <=> Prephenate (R01715, EC 5.4.99.5). Catalysed by chorismate mutase / prephenate dehydratase: pheA (i14_2916); chorismate mutase / prephenate dehydrogenase: tyrA (i14_2917).
(2) Prephenate => Phenylpyruvate. Prephenate <=> Phenylpyruvate + H2O + CO2 (R01373, EC 4.2.1.51). Catalysed by chorismate mutase / prephenate dehydratase: pheA.
(3) Phenylpyruvate <=> L-Phenylalanine. L-Phenylalanine + 2-Oxoglutarate <=> Phenylpyruvate + L-Glutamate (R00694, EC 2.6.1.1, 2.6.1.57, 2.6.1.9). Catalysed by aspartate aminotransferase: aspC (i14_0979); histidinol-phosphate aminotransferase: hisC (i14_2348); aromatic-amino-acid transaminase: tyrB (i14_4616).

Tyrosine biosynthesis, chorismate => HPP => tyrosine (module M00025, complete in this genome):
(1) Chorismate <=> Prephenate. Reaction R01715 (pheA, tyrA), as in step 1 of module M00024.
(2) Prephenate <=> 3-(4-Hydroxyphenyl)pyruvate. Prephenate + NAD+ <=> 3-(4-Hydroxyphenyl)pyruvate + CO2 + NADH + H+ (R01728, EC 1.3.1.12). Catalysed by chorismate mutase / prephenate dehydrogenase: tyrA.
(3) 3-(4-Hydroxyphenyl)pyruvate <=> L-Tyrosine. L-Tyrosine + 2-Oxoglutarate <=> 3-(4-Hydroxyphenyl)pyruvate + L-Glutamate (R00734, EC 2.6.1.1, 2.6.1.57, 2.6.1.9). Catalysed by aspartate aminotransferase: aspC; histidinol-phosphate aminotransferase: hisC; aromatic-amino-acid transaminase: tyrB.

Further reactions:
* Prephenate => L-Arogenate. Oxaloacetate + L-Arogenate <=> L-Aspartate + Prephenate (R01731, EC 2.6.1.57). Catalysed by aromatic-amino-acid transaminase: tyrB.
* L-Arogenate => L-Phenylalanine. L-Arogenate <=> L-Phenylalanine + H2O + CO2 (R00691, EC 4.2.1.51). Catalysed by chorismate mutase / prephenate dehydratase: pheA.
* Shikimate <=> 3-Dehydroshikimate. Shikimate + NAD+ <=> 3-Dehydroshikimate + NADH + H+ (R06847, EC 1.1.1.282). Catalysed by quinate/shikimate dehydrogenase: aroE.
* Indoleglycerol phosphate <=> Indole. Indoleglycerol phosphate <=> Indole + D-Glyceraldehyde 3-phosphate (R02340, EC 4.2.1.20). Catalysed by tryptophan synthase alpha chain: trpA; tryptophan synthase beta chain: trpB.
* Indole => L-Tryptophan. L-Serine + Indole <=> L-Tryptophan + H2O (R00674, EC 4.2.1.20). Catalysed by tryptophan synthase alpha chain: trpA; tryptophan synthase beta chain: trpB.
* Quinate <=> 3-Dehydroquinate. Quinate + NAD+ <=> 3-Dehydroquinate + NADH + H+ (R01872, EC 1.1.1.282). Catalysed by quinate/shikimate dehydrogenase: aroE.
* Quinate <=> 3-Dehydroquinate. Quinate + NADP+ <=> 3-Dehydroquinate + NADPH + H+ (R06846, EC 1.1.1.282). Catalysed by quinate/shikimate dehydrogenase: aroE.

Compounds on the reference map, across all species:
Phosphoenolpyruvate; L-Tryptophan; L-Phenylalanine; L-Tyrosine; Anthranilate; 5-Phospho-alpha-D-ribose 1-diphosphate; Phenylpyruvate; 3,4-Dihydroxybenzoate; Chorismate; Prephenate; D-Erythrose 4-phosphate; Quinate; D-Fructose 1,6-bisphosphate; L-Aspartate 4-semialdehyde; Indole; Shikimate; 3-Hydroxybenzoate; L-Arogenate; 3-Dehydroquinate; D-Fructose 1-phosphate; 3-(4-Hydroxyphenyl)pyruvate; 5-O-(1-Carboxyvinyl)-3-phosphoshikimate; 1-(2-Carboxyphenylamino)-1-deoxy-D-ribulose 5-phosphate; 3-Dehydroshikimate; Shikimate 3-phosphate; Indoleglycerol phosphate; N-(5-Phospho-D-ribosyl)anthranilate; 2-Dehydro-3-deoxy-D-arabino-heptonate 7-phosphate; 6-Deoxy-5-ketofructose 1-phosphate; 2-Amino-3,7-dideoxy-D-threo-hept-6-ulosonic acid; L-Homophenylalanine; 2-Oxo-4-phenylbutyric acid; 2-Benzylmalic acid; 3-Benzylmalic acid; (4R,5R)-4,5-Dihydroxycyclohexa-1(6),2-diene-1-carboxylate

Modules complete in this genome:
* Shikimate pathway, phosphoenolpyruvate + erythrose-4P => chorismate (M00022)
* Tryptophan biosynthesis, chorismate => tryptophan (M00023)
* Phenylalanine biosynthesis, chorismate => phenylpyruvate => phenylalanine (M00024)
* Tyrosine biosynthesis, chorismate => HPP => tyrosine (M00025)

Related pathways:
* Glycolysis / Gluconeogenesis; Pentose phosphate pathway; Ubiquinone and other terpenoid-quinone biosynthesis; Tyrosine metabolism; Phenylalanine metabolism; Benzoate degradation; Tryptophan metabolism; Carbon fixation by Calvin cycle; Folate biosynthesis; Biosynthesis of siderophore group nonribosomal peptides
